Organism: Homo sapiens
Category: Metabolic

## Reactions
1. NADH + Dihydroxyacetone phosphate + Hydrogen Ion => NAD + Glycerol 3-phosphate; catalysed by Glycerol-3-phosphate dehydrogenase [NAD(+)], cytoplasmic (GPD1)
2. Glycerol 3-phosphate + cis-Vaccenoyl-CoA => Coenzyme A + LPA(18:1(11Z)/0:0); catalysed by Glycerol-3-phosphate acyltransferase 1, mitochondrial (GPAM)
3. Eicosapentaenoyl-CoA + LPA(18:1(11Z)/0:0) => Coenzyme A + PA(18:1(11Z)/20:5(5Z,8Z,11Z,14Z,17Z)); catalysed by 1-acyl-sn-glycerol-3-phosphate acyltransferase alpha (AGPAT1)
4. Water + PA(18:1(11Z)/20:5(5Z,8Z,11Z,14Z,17Z)) => DG(18:1(11Z)/20:5(5Z,8Z,11Z,14Z,17Z)/0:0) + Phosphate; catalysed by Phosphatidate phosphatase LPIN1 (LPIN1)
5. DG(18:1(11Z)/20:5(5Z,8Z,11Z,14Z,17Z)/0:0) + Erucoyl-CoA => Coenzyme A + TG(18:1(11Z)/20:5(5Z,8Z,11Z,14Z,17Z)/22:1(13Z)); catalysed by Diacylglycerol O-acyltransferase 1 (DGAT1)

## Linked pathways
Glycolysis via Dihydroxyacetone phosphate

## Proteins
Glycerol-3-phosphate acyltransferase 1, mitochondrial (GPAM, Q9HCL2); Glycerol-3-phosphate dehydrogenase [NAD(+)], cytoplasmic (GPD1, P21695); 1-acyl-sn-glycerol-3-phosphate acyltransferase alpha (AGPAT1, Q99943); Diacylglycerol O-acyltransferase 1 (DGAT1, O75907); Phosphatidate phosphatase LPIN1 (LPIN1, Q14693)

## Metabolites
Coenzyme A; DG(18:1(11Z)/20:5(5Z,8Z,11Z,14Z,17Z)/0:0); Dihydroxyacetone phosphate; Eicosapentaenoyl-CoA; Erucoyl-CoA; Glycerol 3-phosphate; Hydrogen Ion; LPA(18:1(11Z)/0:0); NAD; NADH; PA(18:1(11Z)/20:5(5Z,8Z,11Z,14Z,17Z)); Phosphate; TG(18:1(11Z)/20:5(5Z,8Z,11Z,14Z,17Z)/22:1(13Z)); Water; cis-Vaccenoyl-CoA

## Summary
A triglyceride (TG, triacylglycerol, TAG, or triacylglyceride) is an ester derived from glycerol and three fatty acids. Triglycerides are the main constituents of body fat in humans and other animals, as well as vegetable fat. They are also present in the blood to enable the bidirectional transference of adipose fat and blood glucose from the liver, and are a major component of human skin oils. (Wikipedia) De novo biosynthesis of triglycerides is also known as the phosphatidic acid pathway, and it is mainly associated with the liver and adipose tissue. All membrane-localized enzymes are coloured dark green in the image. First, dihydroxyacetone phosphate (or glycerone phosphate) from glycolysis is used by the cytosolic enzyme glycerol-3-phosphate dehydrogenase [NAD(+)] to synthesize sn-glycerol 3-phosphate. Second, the mitochondrial outer membrane enzyme glycerol-3-phosphate acyltransferase esterifies an acyl-group to the sn-1 position of sn-glycerol 3-phosphate to form 1-acyl-sn-glycerol 3-phosphate (lysophosphatidic acid or LPA). The next three steps are localized to the endoplasmic reticulum membrane. The enzyme 1-acyl-sn-glycerol-3-phosphate acyltransferase converts LPA into phosphatidic acid (1,2-diacyl-sn-glycerol 3-phosphate) by esterifying an acyl-group to the sn-2 position of the glycerol backbone. Next, magnesium-dependent phosphatidate phosphatase catalyzes the conversion of phosphatidic acid into diacylglycerol. Last, the enzyme diacylglycerol O-acyltransferase synthesizes triacylglycerol from diacylglycerol and a fatty acyl-CoA.

## References
PMID 18238778, PMID 21873652, PMID 16214399, PMID 8944226, PMID 24549054, PMID 7772607, PMID 14702039, PMID 17974005

Pathway: De Novo Triacylglycerol Biosynthesis TG(18:1(11Z)/20:5(5Z,8Z,11Z,14Z,17Z)/22:1(13Z)) (SMP0022087, PW022962)